A KEGG organism pathway
Organism: Acinetobacter sp. TGL-Y2 (Prokaryotes > Bacteria > other Gammaproteobacteria > Acinetobacter)
Genes are placed on KEGG's reference pathway by orthology. The organism may not use every step.

## Reactions
- di-trans,poly-cis-Undecaprenyl diphosphate => di-trans,poly-cis-Undecaprenyl phosphate. di-trans,poly-cis-Undecaprenyl diphosphate + H2O <=> di-trans,poly-cis-Undecaprenyl phosphate + Orthophosphate (R05627, EC 3.6.1.27). Catalysed by undecaprenyl-diphosphatase: AMD27_03405, AMD27_06385; undecaprenyl-diphosphatase: AMD27_13485.
- PolyGroP-WTA + UDP-D-glucose => alpha-Glycosylated WTA. n UDP-D-glucose + PolyGroP-WTA <=> n UDP + alpha-Glycosylated WTA (R12862, EC 2.4.1.52). Catalysed by poly(glycerol-phosphate) alpha-glucosyltransferase: AMD27_04695.

The pathway described above: Teichoic acid biosynthesis - Acinetobacter sp. TGL-Y2
KEGG pathway acv00552
Class: Metabolism > Glycan biosynthesis and metabolism
